One subsystem of cotewii_protein (tomstoten/bionetwork_project), a genome-scale metabolic model of an organism or community that the file does not name: 4 reactions.
The model file names no subsystems; reactions are grouped by the subsystem or pathway that their identifiers have in BiGG, VMH, KEGG or MetaCyc, so a group may be only a fragment of its pathway.

1. Phosphoribosyladenosine Triphosphate:Pyrophosphate Phosphoribosyltransferase, EC 2.4.2.17
   ATP + PRPP -> Phosphoribosyl-ATP + PPi + H+  (cytosol)

2. Phosphoribosyl-ATP pyrophosphohydrolase, EC 3.6.1.31
   H2O + Phosphoribosyl-ATP -> Phosphoribosyl-AMP + PPi + 2 H+  (cytosol)

3. 1-(5-phospho-D-ribosyl)-AMP 1,6-hydrolase, EC 3.5.4.19
   Phosphoribosyl-AMP + H2O <-> phosphoribosylformiminoaicar-phosphate  (cytosol)

4. N-(5'-Phospho-D-Ribosylformimino)-5-Amino-1- (5''-Phospho-D-Ribosyl)-4-Imidazolecarboxamide Ketol-Isomerase, EC 5.3.1.16
   phosphoribosylformiminoaicar-phosphate <-> phosphoribulosylformimino-AICAR-phosphate  (cytosol)

Subsystem: Histidine metabolism